Galactose metabolism in an organism or community that the file does not name
Subsystem of SRR9219863.asm1 (Gibbons-Lab/2021_microbiome_course_data), a genome-scale metabolic model of an organism or community that the file does not name. It holds 4 reactions and 3 genes.
The model file names no subsystems; reactions are grouped by the subsystem or pathway that their identifiers have in BiGG, VMH, KEGG or MetaCyc, so a group may be only a fragment of its pathway.

1. Galactose-6-phosphate isomerase (GAL6PI)
   D-Galactose 6-phosphate ⇌ D-Tagatose 6-phosphate  (cytosol)
   Genes: k141_464_4

2. CT6PT
   CTP + D-Tagatose 6-phosphate → CDP + H+ + D-Tagatose 1,6-biphosphate  (cytosol)
   Genes: k141_908_68

3. UT6PT
   D-Tagatose 6-phosphate + UTP → H+ + D-Tagatose 1,6-biphosphate + UDP  (cytosol)
   Genes: k141_908_68

4. Galactose 1 phosphate uridylyltransferase (GALT), EC 2.7.7.10, 2.7.7.64
   Alpha-D-Galactose 1-phosphate + H+ + UTP ⇌ Diphosphate + UDPgalactose  (cytosol)
   Genes: k141_545_224

Genes: k141_908_68, k141_464_4, k141_545_224